One subsystem of Path2Models BMID000000142344, a genome-scale metabolic model of Solibacillus silvestris (strain StLB046): 3 reactions and 4 genes.
The model assigns no subsystems; reactions are grouped by the KEGG pathway of their KEGG reaction, so a group may be only a fragment of its pathway. Arrows are two-way because the pipeline did not curate directions.

1. (S)-3-hydroxyacyl-CoA:NAD+ oxidoreductase, EC 1.1.1.157, 1.1.1.35
   H(+) + NADH(2-) + 3-oxoadipyl-CoA(5-) <-> 3-hydroxyadipyl-CoA + NAD(+)  (intracellular)
   Genes: SSIL_2032 or SSIL_3406

2. cyclohexanol:NAD+ oxidoreductase, EC 1.1.1.1, 1.1.1.163, 1.1.1.243, 1.1.1.245, 1.1.1.90
   H(+) + NADH(2-) + cyclohexanone <-> cyclohexanol + NAD(+)  (intracellular)
   Genes: SSIL_1343

3. R06943, EC 1.3.99.-
   FAD + cis-3,4-dehydroadipyl-CoA <-> FADH2 + 2,3-didehydroadipoyl-CoA  (intracellular)
   Genes: SSIL_2628

Genes: SSIL_2032, SSIL_3406, SSIL_2628, SSIL_1343

Subsystem: Caprolactam degradation